Pathway: Mismatch repair - Burkholderia cepacia ATCC 25416
KEGG pathway bcep03430
Organism: Burkholderia cepacia ATCC 25416 (Prokaryotes > Bacteria > Betaproteobacteria > Burkholderia)
Derived from the reference map by orthology, which does not show that the pathway is active here.
Class: Genetic Information Processing > Replication and repair

Genes:
APZ15_15690: DNA mismatch repair protein MutS [K03555]
mutL (APZ15_07415): DNA mismatch repair protein MutL [K03572]
APZ15_11050: DNA helicase II [K03657; EC 5.6.2.4]
APZ15_00630: exodeoxyribonuclease VII large subunit [K03601; EC 3.1.11.6]
APZ15_19880: exodeoxyribonuclease VII small subunit [K03602; EC 3.1.11.6]
APZ15_15825: single-stranded-DNA-specific exonuclease RecJ [K07462; EC 3.1.-.-]
APZ15_01750: single-stranded DNA-binding protein [K03111]
dnaE (APZ15_16915): DNA polymerase III subunit alpha [K02337; EC 2.7.7.7]
APZ15_03845: DNA polymerase III subunit beta [K02338; EC 2.7.7.7]
APZ15_14090: DNA polymerase III subunit gamma/tau [K02343; EC 2.7.7.7]
APZ15_06855: DNA polymerase III subunit delta [K02340; EC 2.7.7.7]
APZ15_14410: DNA polymerase III subunit delta' [K02341; EC 2.7.7.7]
APZ15_08715: DNA polymerase III subunit epsilon [K02342; EC 2.7.7.7]
APZ15_10125: DNA polymerase III subunit epsilon [K02342; EC 2.7.7.7]
APZ15_14890: DNA polymerase III subunit epsilon [K02342; EC 2.7.7.7]
APZ15_00160: DNA polymerase III subunit chi [K02339; EC 2.7.7.7]
ligA (APZ15_15090): aromatic ring-opening dioxygenase LigA [K01972; EC 6.5.1.2]
APZ15_15470: restriction endonuclease subunit M [K06223; EC 2.1.1.72]
APZ15_34900: hypothetical protein [K06223; EC 2.1.1.72]
